SRR9274595.asm1 (Gibbons-Lab/2021_microbiome_course_data): Starch and sucrose metabolism
Organism: an organism or community that the file does not name
13 reactions and 12 genes.
The model file names no subsystems; reactions are grouped by the subsystem or pathway that their identifiers have in BiGG, VMH, KEGG or MetaCyc, so a group may be only a fragment of its pathway.

- Cellobiose + H2O <-> 2 D-Glucose in the cytosol. Beta-glucosidase (EC 3.2.1.21, 3.2.1.74), encoded by k141_49_17 or k141_49_39.
- H2O + Maltose 6'-phosphate <-> D-Glucose 6-phosphate + D-Glucose in the cytosol. Maltose 6  phosphate glucosidase (EC 3.2.1.122), no gene assigned.
- H2O + Sucrose 6-phosphate -> Beta-D-fructose + D-Glucose 6-phosphate in the cytosol. FFSD_2, encoded by k141_26_135.
- 4 ADPglucose -> 4 ADP + Glycogen 4 units linear glucan + 4 H+ in the cytosol. Glycogen synthase  ADPGlc   4 units, no gene assigned.
- Glycogen 4 units linear glucan -> Branching glycogen 4 units in the cytosol. 1 4 alpha glucan branching enzyme  glyg4n   bglyg4n, encoded by k141_35_88.
- Branching glycogen 4 units + 4 Phosphate -> 4 D-Glucose 1-phosphate in the cytosol. Glycogen phosphorylase  4 units, encoded by k141_3_26.
- Branching glycogen 4 units -> Glycogen 4 units linear glucan in the cytosol. Glycogen debranching enzyme  bglyg4n   glyg4n, encoded by k141_35_105.
- Glycogen 4 units linear glucan + 4 Phosphate -> 4 D-Glucose 1-phosphate in the cytosol. Glycogen phosphorylase  4 units, encoded by k141_3_26.
- Branching glycogen 4 units + H2O -> Maltotetraose in the cytosol. Isoamylase, encoded by k141_35_105.
- ATP + Maltose <-> ADP + H+ + Alpha-maltose 1-phosphate in the cytosol. RXN-12960, encoded by k141_41_57.
- 2 Alpha-maltose 1-phosphate -> Glycogen 4 units linear glucan + 2 Phosphate in the cytosol. Maltosyltransferase  4 units specific, encoded by k141_32_46.
- H2O + Maltose -> 2 D-Glucose in the cytosol. Alpha glucosidase (EC 3.2.1.20), encoded by k141_1_19 or k141_1_21 or k141_26_90.
- Maltose + Phosphate -> H2O + Maltose 6'-phosphate in the cytosol. MNXR86162, encoded by k141_20_3.

Genes: k141_49_17, k141_49_39, k141_26_135, k141_35_88, k141_3_26, k141_35_105, k141_41_57, k141_1_19, k141_1_21, k141_26_90, k141_32_46, k141_20_3